Polyprenyl Metabolism in an organism or community that the file does not name
Subsystem of SRR9205684.asm1 (Gibbons-Lab/2021_microbiome_course_data), a genome-scale metabolic model of an organism or community that the file does not name. It holds 8 reactions and 4 genes.
The model file names no subsystems; reactions are grouped by the subsystem or pathway that their identifiers have in BiGG, VMH, KEGG or MetaCyc, so a group may be only a fragment of its pathway.

1. HMEDS
   2-C-methyl-D-erythritol 2,4-cyclodiphosphate + 2 Reduced ferredoxin → 2 Oxidized ferredoxin + H2O + Hmbpp c  (cytosol)
   Genes: k141_115_224

2. HMEDR
   2 H+ + Hmbpp c + NADH → H2O + Isopentenyl diphosphate + NAD+  (cytosol)
   Genes: k141_46_100

3. DCPDPS
   Farnesyl diphosphate + 7 Isopentenyl diphosphate → (E,E,E,E,E,E,E,Z,Z) Decaprenyl diphosphate + 7 Diphosphate  (cytosol)

4. UDPDPS2
   (E,E,E,E,E,E,E,Z,Z) Decaprenyl diphosphate + Isopentenyl diphosphate + H+ → Diphosphate + Undecaprenyl diphosphate  (cytosol)
   Genes: k141_66_177

5. Decaprenyl synthase (DPPS), EC 2.5.1.91
   Farnesyl diphosphate + 7 Isopentenyl diphosphate → All trans Decaprenyl diphosphate + 7 Diphosphate  (cytosol)
   Genes: k141_111_9 or k141_66_177

6. Undecaprenyl-diphosphate synthase (UDPDPS)
   All trans Decaprenyl diphosphate + Isopentenyl diphosphate + H+ → Diphosphate + Undecaprenyl diphosphate  (cytosol)
   Genes: k141_66_177

7. IPDPUDCT
   Geranylgeranyl diphosphate + 7 Isopentenyl diphosphate + H+ → 7 Diphosphate + Undecaprenyl diphosphate  (cytosol)
   Genes: k141_66_177

8. 2C-methyl-D-erythritol 2,4 cyclodiphosphate dehydratase (MECDPDH)
   2-C-methyl-D-erythritol 2,4-cyclodiphosphate + H+ → 1-hydroxy-2-methyl-2-(E)-butenyl 4-diphosphate + H2O  (cytosol)
   Genes: k141_115_224